KBase model GCF_000738435.1, a genome-scale metabolic model of Planktomarina temperata RCA23: subsystems with one or two reactions
The model file names no subsystems; reactions are grouped by the subsystem or pathway that their identifiers have in BiGG, VMH, KEGG or MetaCyc, so a group may be only a fragment of its pathway.

1. sn-glycerol 3-phosphate:ubiquinone-8 oxidoreductase, EC 1.1.5.3, 1.1.99.5
   Glycerol-3-phosphate + Ubiquinone-8 -> Glycerone-phosphate + Ubiquinol-8  (cytosol)
   Genes: RCA23_RS11560
2. anaerobic glycerol-3-phosphate dehydrogenase, EC 1.1.5.3, 1.1.99.5
   Glycerol-3-phosphate + 2-Demethylmenaquinone 8 -> Glycerone-phosphate + 2-Demethylmenaquinol 8  (cytosol)
   Genes: RCA23_RS11560
Subsystem: glycerol-3-phosphate to cytochrome bo oxidase electron transfer

1. D-arabinose-5-phosphate aldose-ketose-isomerase, EC 5.3.1.13
   D-Arabinose5-phosphate <-> D-Ribulose5-phosphate  (cytosol)
   Genes: RCA23_RS12995
Subsystem: superpathway of (Kdo)2-lipid A biosynthesis

1. diphosphate phosphohydrolase, EC 3.6.1.1
   H2O + PPi -> 2 Phosphate + H+  (cytosol)
   Genes: RCA23_RS10635
Subsystem: (aminomethyl)phosphonate degradation

1. O3-acetyl-L-serine:thiosulfate 2-amino-2-carboxyethyltransferase (reducing, L-cysteine-forming), EC 2.5.1.47, 2.5.1.49
   H2S2O3 + O-Acetyl-L-serine + trdrd -> Acetate + H+ + Sulfite + L-Cysteine + trdox  (cytosol)
   Genes: RCA23_RS05540 and RCA23_RS11500
Subsystem: Cysteine Metabolism

1. 1-hydroxy-2-naphthoate,NADH:oxygen oxidoreductase (2-hydroxylating, decarboxylating), EC 1.14.13.1, 1.14.13.135
   NADH + O2 + 2 H+ + 1-Hydroxy-2-naphthoate -> H2O + NAD + CO2 + 1,2-Naphthalenediol  (cytosol)
   Genes: RCA23_RS09535
Subsystem: Polycyclic aromatic hydrocarbon degradation

1. H2Ot5
   H2O [cytosol] -> H2O [extracellular space]
2. L-lysine transport out via proton antiport reversible
   L-Lysine [cytosol] + H+ [extracellular space] <-> L-Lysine [extracellular space] + H+ [cytosol]
   Genes: RCA23_RS12670 and RCA23_RS00320 and RCA23_RS08145 and RCA23_RS05250 and RCA23_RS13790 and RCA23_RS13085 and RCA23_RS00020
Subsystem: Transport, Vacuolar

1. dihydroorotic acid (menaquinone-8), EC 1.3.3.1
   S-Dihydroorotate + Menaquinone 8 -> Orotate + Menaquinol 8  (cytosol)
   Genes: RCA23_RS01155
Subsystem: Purine and Pyrimidine Biosynthesis

1. D-Fructose-1,6-bisphosphate 1-phosphohydrolase, EC 3.1.3.11
   H2O + D-fructose-1,6-bisphosphate -> Phosphate + D-fructose-6-phosphate  (cytosol)
   Genes: RCA23_RS11140
2. D-fructose-1,6-bisphosphate D-glyceraldehyde-3-phosphate-lyase (glycerone-phosphate-forming), EC 4.1.2.13
   D-fructose-1,6-bisphosphate <-> Glycerone-phosphate + Glyceraldehyde3-phosphate  (cytosol)
   Genes: RCA23_RS09180
Subsystem: Methane metabolism

1. (5-Glutamyl)-peptide:amino-acid 5-glutamyltransferase, EC 2.3.2.2
   L-Glutamate + L-3-Cyanoalanine <-> H2O + gamma-Glutamyl-beta-cyanoalanine  (cytosol)
   Genes: RCA23_RS00300
Subsystem: Cyanoamino acid metabolism

1. acyl-CoA:sn-glycerol-3-phosphate 1-O-acyltransferase, EC 2.3.1.15
   Glycerol-3-phosphate + strcoa -> CoA + 1-octadecanoyl-sn-glycerol 3-phosphate  (cytosol)
   Genes: RCA23_RS08550 and RCA23_RS02880
Subsystem: superpathway of phospholipid biosynthesis I (bacteria)

1. Sedoheptulose 1,7-bisphosphate D-glyceraldehyde-3-phosphate-lyase, EC 4.1.2.-, 4.1.2.13
   Sedoheptulose 1,7-bisphosphate <-> Glycerone-phosphate + D-Erythrose4-phosphate  (cytosol)
   Genes: RCA23_RS09180
2. D-Fructose 6-phosphate:D-glyceraldehyde-3-phosphate glycolaldehyde transferase, EC 2.2.1.1
   D-fructose-6-phosphate + Glyceraldehyde3-phosphate <-> D-Xylulose5-phosphate + D-Erythrose4-phosphate  (cytosol)
   Genes: (RCA23_RS01340 and RCA23_RS07515) or RCA23_RS01355 or RCA23_RS01350
Subsystem: Carbon fixation in photosynthetic organisms

1. Undecaprenyl-diphospho-N-acetylmuramoyl-(N-acetylglucosamine)-, EC 6.3.1.2
   ATP + NH3 + Undecaprenyl-diphospho-N-acetylmuramoyl-(N-acetylglucosamine)-L-alanyl-D-glutamyl-L-lysyl-D-alanyl-D-alanine -> ADP + Phosphate + H+ + Undecaprenyl-diphospho-N-acetylmuramoyl-(N-acetylglucosamine)-L-alanyl-D-glutaminyl-L-lysyl-D-alanyl-D-alanine  (cytosol)
   Genes: RCA23_RS09280 and RCA23_RS12055
Subsystem: Peptidoglycan Metabolism

1. Superoxide:superoxide oxidoreductase, EC 1.15.1.1
   2 H+ + 2 O2- -> O2 + H2O2  (cytosol)
   Genes: RCA23_RS09450
Subsystem: superoxide radicals degradation

1. GTP 7,8-8,9-dihydrolase, EC 3.5.4.16
   H2O + GTP -> Formate + H+ + 7,8-Dihydroneopterin 3'-triphosphate  (cytosol)
   Genes: RCA23_RS14020
2. 1,4-dihydroxy-2-naphthoate octaprenyltransferase, EC 2.5.1.74
   1-4-Dihydroxy-2-naphthoate + Farnesylfarnesylgeraniol -> CO2 + PPi + 2-Demethylmenaquinol 8  (cytosol)
Subsystem: superpathway of chorismate metabolism

1. Choline sulfate sulfohydrolase, EC 3.1.6.6
   H2O + Choline sulfate -> Sulfate + H+ + Choline  (cytosol)
   Genes: RCA23_RS03355 and RCA23_RS01070 and RCA23_RS04610
Subsystem: choline-O-sulfate degradation

1. 6-Amino-2-oxohexanoate cyclation
   2-Oxo-6-aminocaproate -> H2O + H+ + delta1-Piperideine-2-carboxylate  (cytosol)
2. Butanoyl-CoA:(acceptor) 2,3-oxidoreductase, EC 1.3.1.44, 1.3.8.1
   NADH + H+ + Crotonyl-CoA -> NAD + Butyryl-CoA  (cytosol)
   Genes: RCA23_RS13075 or RCA23_RS02290
Subsystem: Lysine degradation

1. carbonate hydro-lyase (carbon-dioxide-forming), EC 4.2.1.1
   H+ + H2CO3 <-> H2O + CO2  (cytosol)
   Genes: RCA23_RS02445
Subsystem: Nitrogen metabolism

1. fumarate reductase, EC 1.3.99.1
   Fumarate + Menaquinol 8 <-> Succinate + Menaquinone 8  (cytosol)
   Genes: RCA23_RS07175 or (RCA23_RS04360 and RCA23_RS05875 and RCA23_RS07170 and RCA23_RS07165) or (RCA23_RS07185 and RCA23_RS07175)
2. fumarate reductase, EC 1.3.99.1
   Fumarate + 2-Demethylmenaquinol 8 <-> Succinate + 2-Demethylmenaquinone 8  (cytosol)
   Genes: RCA23_RS07175 or (RCA23_RS04360 and RCA23_RS05875 and RCA23_RS07170 and RCA23_RS07165) or (RCA23_RS07185 and RCA23_RS07175)
Subsystem: Citric Acid Cycle

1. acetyl-CoA:phosphate acetyltransferase, EC 2.3.1.8
   Phosphate + Acetyl-CoA <-> CoA + Acetylphosphate  (cytosol)
   Genes: RCA23_RS00815
Subsystem: Taurine and hypotaurine metabolism

1. salicylate,NADH:oxygen oxidoreductase (1-hydroxylating, decarboxylating), EC 1.14.13.1
   NADH + O2 + 2 H+ + SALC -> H2O + NAD + CO2 + Catechol  (cytosol)
   Genes: RCA23_RS09535
Subsystem: Dioxin degradation

1. NADH dehydrogenase (ubiquinone-8 & 3.5 protons), EC 1.6.5.3
   NADH [cytosol] + 4.5 H+ [cytosol] + Ubiquinone-8 [cytosol] <-> NAD [cytosol] + 3.5 H+ [extracellular space] + Ubiquinol-8 [cytosol]
   Genes: RCA23_RS06955 and RCA23_RS06910 and RCA23_RS06945 and RCA23_RS06935 and RCA23_RS06985 and RCA23_RS06965 and RCA23_RS06895 and RCA23_RS06900 and RCA23_RS06970 and RCA23_RS06960 and RCA23_RS06920 and RCA23_RS06975 and RCA23_RS06980
Subsystem: Oxidoreduction of electron transfer metabolites

1. Farnesyl diphosphate:Isopentenyl diphosphate farnesyl cistransferase, EC 2.5.1.-
   Isopentenyldiphosphate + Farnesyldiphosphate -> PPi + H+ + trans,trans,cis-Geranylgeranyl diphosphate  (cytosol)
   Genes: RCA23_RS07755
Subsystem: rubber biosynthesis

1. D-Amino acid dehydrogenase, EC 1.4.99.1
   H2O + FAD + H+ + D-Alanine <-> NH3 + Pyruvate + FADH2  (cytosol)
   Genes: RCA23_RS10380 and RCA23_RS03485
Subsystem: Alanine and Aspartate Metabolism

1. acyl-CoA dehydrogenase (hexadecanoyl-CoA)
   NADH + H+ + (2E)-Hexadecenoyl-CoA -> NAD + Palmitoyl-CoA  (cytosol)
   Genes: RCA23_RS13075
Subsystem: Lipids

1. rxn11040, EC 1.1.1.343, 1.1.1.44
   NAD + 6-Phospho-D-gluconate <-> NADH + CO2 + D-Ribulose5-phosphate  (cytosol)
   Genes: RCA23_RS00955
Subsystem: heterolactic fermentation

1. F(1)-ATPase, EC 3.6.3.14, 7.1.2.2
   ADP [cytosol] + Phosphate [cytosol] + 4 H+ [extracellular space] <-> H2O [cytosol] + ATP [cytosol] + 3 H+ [cytosol]
   Genes: RCA23_RS10690 and RCA23_RS10695 and RCA23_RS10685 and RCA23_RS10675 and RCA23_RS00470 and RCA23_RS10680 and RCA23_RS10700
Subsystem: ATP biosynthesis

1. S-Adenosyl-L-methionine:8-amino-7-oxononanoate aminotransferase, EC 2.6.1.62
   S-Adenosyl-L-methionine + 8-Amino-7-oxononanoate <-> 7-8-Diaminononanoate + S-Adenosyl-4-methylthio-2-oxobutanoate  (cytosol)
   Genes: RCA23_RS14205
Subsystem: Biotin metabolism

1. S-adenosyl-L-methionine:uroporphyrinogen-III C-methyltransferase, EC 2.1.1.107
   S-Adenosyl-L-methionine + UroporphyrinogenIII <-> S-Adenosyl-homocysteine + H+ + Precorrin 1  (cytosol)
   Genes: RCA23_RS08490 and RCA23_RS07360
2. S-adenosyl-L-methionine:precorrin-1 C-methyltransferase, EC 2.1.1.107
   S-Adenosyl-L-methionine + Precorrin 1 <-> S-Adenosyl-homocysteine + Precorrin 2  (cytosol)
   Genes: RCA23_RS08490 and RCA23_RS07360
Subsystem: adenosylcobalamin biosynthesis II (aerobic)

1. D-Glucitol:NAD+ 2-oxidoreductase, EC 1.1.1.124, 1.1.1.138, 1.1.1.14
   NAD + Sorbitol <-> NADH + H+ + D-Fructose  (cytosol)
   Genes: RCA23_RS03810 and RCA23_RS09530 and RCA23_RS00640
Subsystem: Fructose and mannose metabolism

1. Acetoacetate:CoA ligase (AMP-forming), EC 6.2.1.16
   ATP + CoA + Acetoacetate -> PPi + AMP + H+ + Acetoacetyl-CoA  (cytosol)
   Genes: RCA23_RS13340 and RCA23_RS06160 and RCA23_RS14455 and RCA23_RS01485 and RCA23_RS02660 and RCA23_RS13880 and RCA23_RS14600
Subsystem: Butanoate metabolism

1. UDP-N-acetyl-D-glucosamine:undecaprenyl-phosphate N-acetyl-D-glucosamine phosphotransferase, EC 2.7.8.33
   UDP-N-acetylglucosamine + Undecaprenylphosphate <-> UMP + Undecaprenyl diphospho N-acetyl-glucosamine  (cytosol)
   Genes: RCA23_RS03710
Subsystem: enterobacterial common antigen biosynthesis

1. fumarate reductase complex (i.e. FRD, involved in anaerobic respiration, repressed in aerobic respiration), EC 1.3.5.1, 1.3.99.1
   Succinate + Ubiquinone-8 <-> Fumarate + Ubiquinol-8  (cytosol)
   Genes: RCA23_RS07175 or (RCA23_RS04360 and RCA23_RS05875 and RCA23_RS07170 and RCA23_RS07165) or (RCA23_RS07185 and RCA23_RS07175)
Subsystem: aerobic respiration I (cytochrome c)

1. S-methylmethionine homocysteine transmethylase, EC 2.1.1.10
   Homocysteine + S-Methyl-L-methionine <-> 2 L-Methionine + H+  (cytosol)
   Genes: RCA23_RS00335
Subsystem: L-methionine salvage from L-homocysteine

1. phosphate transport in/out via three Na+ symporter, EC 2.A.58.-.-
   Phosphate [extracellular space] + 3 Na+ [extracellular space] <-> Phosphate [cytosol] + 3 Na+ [cytosol]
   Genes: RCA23_RS11565
2. calcium transport in/out via proton antiporter, EC 2.A.19.-.-
   Ca2+ [extracellular space] + H+ [cytosol] -> Ca2+ [cytosol] + H+ [extracellular space]
Subsystem: Transport, extracellular

1. trans-2-hexenoyl-CoA  reductase (NAD+), EC 1.3.1.44
   NADH + H+ + (2E)-Hexenoyl-CoA -> NAD + Hexanoyl-CoA  (cytosol)
   Genes: RCA23_RS13075
Subsystem: pyruvate fermentation to hexanol (engineered)

1. acyl-coenzyme A ligase, EC 6.2.1.3
   ATP + CoA + ocdca -> PPi + AMP + H+ + strcoa  (cytosol)
   Genes: RCA23_RS13340 and RCA23_RS06160 and RCA23_RS14455 and RCA23_RS01485 and RCA23_RS02660 and RCA23_RS13880 and RCA23_RS14600
2. acyl-coenzyme A ligase, EC 6.2.1.3
   ATP + CoA + Myristic acid -> PPi + AMP + H+ + Myristoyl-CoA  (cytosol)
   Genes: RCA23_RS13340 and RCA23_RS06160 and RCA23_RS14455 and RCA23_RS01485 and RCA23_RS02660 and RCA23_RS13880 and RCA23_RS14600
Subsystem: long-chain fatty acid activation

1. isobutyryl-CoA dehydrogenase, EC 1.3.8.-
   FADH2 + Methacrylyl-CoA -> FAD + H+ + Isobutyryl-CoA  (cytosol)
   Genes: RCA23_RS07485
Subsystem: L-valine degradation I

1. 3-Hydroxy-2-methylpropanoate:NAD+ oxidoreductase, EC 1.1.1.31
   NAD + 3-Hydroxyisobutyrate <-> NADH + H+ + 3-Oxo-2-methylpropanoate  (cytosol)
   Genes: (RCA23_RS01440 and RCA23_RS07475 and RCA23_RS11110 and RCA23_RS04810) or (RCA23_RS01100 and RCA23_RS11265 and RCA23_RS14855 and RCA23_RS09725 and RCA23_RS13055 and RCA23_RS00790)
2. 3-isopropylmalate dehydrogenase
   NAD + 2-Isopropylmalate -> NADH + CO2 + 4MOP  (cytosol)
Subsystem: Valine, leucine, and isoleucine metabolism

1. Succinate:(acceptor) oxidoreductase, EC 1.3.99.1
   Fumarate + FADH2 -> FAD + Succinate + H+  (cytosol)
   Genes: RCA23_RS07165 or RCA23_RS07170 or (RCA23_RS07185 and RCA23_RS07175) or (RCA23_RS04360 and RCA23_RS05875)
Subsystem: Carbon fixation pathways in prokaryotes

1. 2-Oxoglutarate dehydrogenase complex, EC 1.2.1.M9, 1.2.4.2, 1.8.1.4
   NAD + CoA + 2-Oxoglutarate <-> NADH + CO2 + Succinyl-CoA  (cytosol)
   Genes: RCA23_RS07310 or RCA23_RS07300 or RCA23_RS07305
Subsystem: superpathway of cytosolic glycolysis (plants), pyruvate dehydrogenase and TCA cycle

1. potassium transport out via proton antiport, EC 2.A.37.-.-
   H+ [extracellular space] + K+ [cytosol] <-> H+ [cytosol] + K+ [extracellular space]
   Genes: (RCA23_RS08080 and RCA23_RS14015) or RCA23_RS08075
Subsystem: Channel-type facilitator

1. 2-Dehydro-3-deoxy-L-arabinonate hydro-lyase, EC 4.2.1.141, 4.2.1.43
   2-Dehydro-3-deoxy-L-pentonate -> H2O + 2,5-Dioxopentanoate  (cytosol)
   Genes: RCA23_RS03460
Subsystem: Ascorbate and aldarate metabolism

1. rxn03931, EC 3.7.1.-
   H2O + DKDI -> H+ + DKH  (cytosol)
   Genes: RCA23_RS09980
Subsystem: Inositol Metabolism

1. adenylate kinase (Inorganic triphosphate)
   AMP + Triphosphate <-> ADP + PPi  (cytosol)
   Genes: RCA23_RS12250
Subsystem: Nucleotide Metabolism

1. 4-Nitrophenyl phosphate phosphohydrolase, EC 3.1.3.1, 3.1.3.2, 3.1.3.41
   H2O + 4-Nitrophenyl phosphate -> Phosphate + PNP  (cytosol)
   Genes: RCA23_RS13560 and RCA23_RS15910 and RCA23_RS13550
Subsystem: Aminobenzoate degradation

1. (S)-dihydroorotate:quinone oxidoreductase, EC 1.3.3.1, 1.3.5.2
   S-Dihydroorotate + Ubiquinone-8 -> Orotate + Ubiquinol-8  (cytosol)
   Genes: RCA23_RS01155
Subsystem: superpathway of histidine, purine, and pyrimidine biosynthesis

1. Potassium uptake, EC 1.A.1.-.-
   K+ [extracellular space] <-> K+ [cytosol]
   Genes: RCA23_RS05545
Subsystem: Transport, Outer Membrane Porin

1. hydrogen-sulfide:NADP+ oxidoreductase, EC 1.8.1.2, 1.8.2.2
   3 H2O + 3 NADP + H2S <-> 3 NADPH + 3 H+ + Sulfite  (cytosol)
   Genes: RCA23_RS07350
Subsystem: Sulfur metabolism

1. D-glucose-6-phosphate:NADP+ 1-oxidoreductase, EC 1.1.1.363, 1.1.1.49
   NADP + D-glucose-6-phosphate <-> NADPH + H+ + 6-phospho-D-glucono-1-5-lactone  (cytosol)
   Genes: RCA23_RS08455
Subsystem: pentose phosphate pathway (oxidative branch) I

1. fatty-acid--CoA ligase (octadecenoate)
   ATP + CoA + octadecenoate -> PPi + AMP + Octadecenoyl-CoA  (cytosol)
   Genes: RCA23_RS13340 and RCA23_RS06160 and RCA23_RS14455 and RCA23_RS01485 and RCA23_RS02660 and RCA23_RS13880 and RCA23_RS14600
Subsystem: Fatty acid activation

1. L-Aspartate-4-semialdehyde hydro-lyase (adding pyruvate and cyclizing), EC 4.2.1.52
   Pyruvate + L-Aspartate4-semialdehyde -> 2 H2O + H+ + Dihydrodipicolinate  (cytosol)
Subsystem: L-lysine biosynthesis I

1. heptosyltransferase I (LPS core synthesis), EC 2.4.-.-
   3 H+ + kdo2-lipid a + ADP-L-glycero-D-manno-heptose -> ADP + heptosyl-kdo2-lipidA  (cytosol)
2. heptosyltransferase II (LPS core synthesis), EC 2.-.-.-
   ADP-L-glycero-D-manno-heptose + heptosyl-kdo2-lipidA -> ADP + heptosyl-heptosyl-kdo2-lipidA  (cytosol)
Subsystem: Lipid A-core biosynthesis (E. coli K-12)

1. diaminopimelate dehydrogenase
   NADPH + NH3 + 2 H+ + tetrahydrodipicolinate -> NADP + meso-2,6-Diaminopimelate  (cytosol)
Subsystem: Threonine and Lysine Metabolism

1. Fatty acid biosynthesis (n-C18:0)
   16 NADPH + 15 H+ + Acetoacetyl-ACP + 7 Malonyl-acyl-carrierprotein- -> 8 H2O + 16 NADP + 7 CO2 + 7 ACP + Octadecanoyl-ACP  (cytosol)
Subsystem: Fatty acid synthesis

1. trans-hexaprenyltranstransferase, EC 2.5.1.-, 2.5.1.30
   Isopentenyldiphosphate + all-trans-Hexaprenyl diphosphate -> PPi + H+ + all-trans-Heptaprenyl diphosphate  (cytosol)
Subsystem: Teichoic acid biosynthesis